Fatty acid elongation in Lacticaseibacillus rhamnosus
Subsystem of Lactobacillus rhamnosus strain Lrh38 (Tjmoutinho/Lactobacillus), a genome-scale metabolic model of Lacticaseibacillus rhamnosus. It holds 6 reactions and 1 gene.
The model file names no subsystems; reactions are grouped by the subsystem or pathway that their identifiers have in BiGG, VMH, KEGG or MetaCyc, so a group may be only a fragment of its pathway.

- Acetyl-CoA + Hexanoyl-CoA ⇌ CoA + 3-Oxooctanoyl-CoA in the cytosol. Hexanoyl-CoA:acetyl-CoA C-acyltransferase (EC 2.3.1.16), encoded by 47715_._279_._peg_._2803.
- Acetyl-CoA + Octanoyl-CoA ⇌ CoA + 3-Oxodecanoyl-CoA in the cytosol. Octanoyl-CoA:acetyl-CoA C-acyltransferase (EC 2.3.1.16), encoded by 47715_._279_._peg_._2803.
- Acetyl-CoA + Myristoyl-CoA ⇌ CoA + 3-Oxopalmitoyl-CoA in the cytosol. myristoyl-CoA:acetylCoA C-myristoyltransferase (EC 2.3.1.155, 2.3.1.16), encoded by 47715_._279_._peg_._2803.
- Acetyl-CoA + Decanoyl-CoA ⇌ CoA + 3-Oxododecanoyl-CoA in the cytosol. Decanoyl-CoA:acetyl-CoA C-acyltransferase (EC 2.3.1.16), encoded by 47715_._279_._peg_._2803.
- Acetyl-CoA + Butyryl-CoA ⇌ CoA + 3-Oxohexanoyl-CoA in the cytosol. butanoyl-CoA:acetyl-CoA C-butanoyltransferase (EC 2.3.1.16, 2.3.1.9), encoded by 47715_._279_._peg_._2803 or 47715_._279_._peg_._2803.
- Acetyl-CoA + Lauroyl-CoA ⇌ CoA + 3-Oxotetradecanoyl-CoA in the cytosol. Lauroyl-CoA:acetyl-CoA C-acyltransferase (EC 2.3.1.16), encoded by 47715_._279_._peg_._2803.